Enterobacter_hormaechei (RamanLab/Metabolic-Modelling-of-the-ISS-Microbiome): Glutathione metabolism
Organism: Enterobacter hormaechei
3 reactions.
The model file names no subsystems; reactions are grouped by the subsystem or pathway that their identifiers have in BiGG, VMH, KEGG or MetaCyc, so a group may be only a fragment of its pathway.

reaction | equation | compartment | EC | gene rule | PMID
glutathione:NADP+ oxidoreductase | Oxidized glutathione + NADPH + H+ => NADP + 2 GSH | cytosol | 1.6.4.2, 1.8.1.7 | - | -
glutathione gamma-glutamylaminopeptidase | H2O + GSH => L-Glutamate + Cys-Gly | cytosol | 3.4.19.13, 2.3.2.2 | - | -
L-cysteinylglycine dipeptidase | Cys-Gly + H2O => L-Cysteine + Glycine | cytosol | 3.4.11.23, 3.4.13.-, 3.4.13.18, 3.4.11.2, 3.4.11.1 | - | -